De Novo Triacylglycerol Biosynthesis TG(15:0/22:5(7Z,10Z,13Z,16Z,19Z)/22:5(7Z,10Z,13Z,16Z,19Z)) (SMP0089124, PW090143)

Organism: Rattus norvegicus
Category: Metabolite Pathway / Metabolic
Propagated by homology from SMP0017586

Description
A triglyceride (TG, triacylglycerol, TAG, or triacylglyceride) is an ester derived from glycerol and three fatty acids. Triglycerides are the main constituents of body fat in humans and other animals, as well as vegetable fat. They are also present in the blood to enable the bidirectional transference of adipose fat and blood glucose from the liver, and are a major component of human skin oils (Wikipedia). De novo biosynthesis of triglycerides is also known as the phosphatidic acid pathway, and it is mainly associated with the liver and adipose tissue. All membrane-localized enzymes are coloured dark green in the image. First, dihydroxyacetone phosphate (or glycerone phosphate) from glycolysis is used by the cytosolic enzyme glycerol-3-phosphate dehydrogenase [NAD(+)] to synthesize sn-glycerol 3-phosphate. Second, the mitochondrial outer membrane enzyme glycerol-3-phosphate acyltransferase esterifies an acyl-group to the sn-1 position of sn-glycerol 3-phosphate to form 1-acyl-sn-glycerol 3-phosphate (lysophosphatidic acid or LPA). The next three steps are localized to the endoplasmic reticulum membrane. The enzyme 1-acyl-sn-glycerol-3-phosphate acyltransferase converts LPA into phosphatidic acid (1,2-diacyl-sn-glycerol 3-phosphate) by esterifying an acyl-group to the sn-2 position of the glycerol backbone. Next, magnesium-dependent phosphatidate phosphatase catalyzes the conversion of phosphatidic acid into diacylglycerol. Last, the enzyme diacylglycerol O-acyltransferase synthesizes triacylglycerol from diacylglycerol and a fatty acyl-CoA.

Proteins
Glycerol-3-phosphate dehydrogenase [NAD(+)] (Gpd1l, D3ZAP9); Glycerol-3-phosphate acyltransferase 2, mitochondrial (Gpat2, D3ZI76); 1-acylglycerol-3-phosphate O-acyltransferase 1; Lipin 2; Diacylglycerol O-acyltransferase 1 (Dgat1, Q9ERM3)

Metabolites
Clupanodonoyl-CoA; Coenzyme A; DG(15:0/22:5(7Z,10Z,13Z,16Z,19Z)/0:0); Dihydroxyacetone phosphate; Glycerol 3-phosphate; Hydrogen Ion; LPA(15:0/0:0); NAD; NADH; PA(15:0/22:5(7Z,10Z,13Z,16Z,19Z)); Pentadecanoyl-CoA; Phosphate; TG(15:0/22:5(7Z,10Z,13Z,16Z,19Z)/22:5(7Z,10Z,13Z,16Z,19Z)); Water

Reactions and transport
1. NADH + Dihydroxyacetone phosphate + Hydrogen Ion => NAD + Glycerol 3-phosphate; catalyst: Glycerol-3-phosphate dehydrogenase [NAD(+)], cytoplasmic (Gpd1l)
2. Pentadecanoyl-CoA + Glycerol 3-phosphate => Coenzyme A + LPA(15:0/0:0); catalyst: Glycerol-3-phosphate acyltransferase 2, mitochondrial (Gpat2)
3. Transport: LPA(15:0/0:0) [Mitochondrial Outer Membrane] => LPA(15:0/0:0) [Endoplasmic Reticulum Membrane]
4. Clupanodonoyl-CoA + LPA(15:0/0:0) => Coenzyme A + PA(15:0/22:5(7Z,10Z,13Z,16Z,19Z)); catalyst: 1-acylglycerol-3-phosphate O-acyltransferase 1
5. Water + PA(15:0/22:5(7Z,10Z,13Z,16Z,19Z)) => DG(15:0/22:5(7Z,10Z,13Z,16Z,19Z)/0:0) + Phosphate; catalyst: Lipin 2
6. Clupanodonoyl-CoA + DG(15:0/22:5(7Z,10Z,13Z,16Z,19Z)/0:0) => Coenzyme A + TG(15:0/22:5(7Z,10Z,13Z,16Z,19Z)/22:5(7Z,10Z,13Z,16Z,19Z)); catalyst: Diacylglycerol O-acyltransferase (Dgat1)

Linked pathways
Glycolysis via Dihydroxyacetone phosphate

References
PMID 15057822, PMID 22673903